# Metabolic pathways - Chenggangzhangella methanolivorans (part 2 of 5)
KEGG pathway cmet01100
Organism: Chenggangzhangella methanolivorans (Prokaryotes > Bacteria > Alphaproteobacteria > Chenggangzhangella)
Genes are placed on KEGG's reference pathway by orthology. The organism may not use every step.
Only part of this genome's gene assignments is listed here.

Cobalamin biosynthesis, cobyrinate a,c-diamide => cobalamin (module M00122, partly present):
8. Adenosine-GDP-cobinamide + alpha-Ribazole <=> Cobamide coenzyme. Cobamide coenzyme + GMP <=> Adenosine-GDP-cobinamide + alpha-Ribazole (R05223, EC 2.7.8.26). Catalysed by adenosylcobinamide-GDP ribazoletransferase: K6K41_27330.

Cobalamin biosynthesis, aerobic, uroporphyrinogen III => precorrin 2 => cobyrinate a,c-diamide (module M00925, partly present):
1. Uroporphyrinogen III <=> Precorrin 2. 2 S-Adenosyl-L-methionine + Uroporphyrinogen III <=> 2 S-Adenosyl-L-homocysteine + Precorrin 2 (R03194, EC 2.1.1.107). Catalysed by uroporphyrin-III C-methyltransferase / precorrin-2 dehydrogenase / sirohydrochlorin ferrochelatase: cysG (K6K41_08545); uroporphyrin-III C-methyltransferase: cobA (K6K41_26935).
2. Precorrin 2 <=> Precorrin 3A. S-Adenosyl-L-methionine + Precorrin 2 <=> S-Adenosyl-L-homocysteine + Precorrin 3A + H+ (R03948, EC 2.1.1.130). Catalysed by precorrin-2/cobalt-factor-2 C20-methyltransferase: K6K41_25940.
3. Precorrin 3A <=> Precorrin 3B. Precorrin 3A + Oxygen + NADH + H+ <=> Precorrin 3B + NAD+ + H2O (R05217, EC 1.14.13.83). Catalysed by precorrin-3B synthase: cobG (K6K41_25930).
4. Precorrin 3B <=> Precorrin 4. S-Adenosyl-L-methionine + Precorrin 3B <=> S-Adenosyl-L-homocysteine + Precorrin 4 (R05180, EC 2.1.1.131). Catalysed by cobalt-precorrin 5A hydrolase / cobalt-factor III methyltransferase / precorrin-3B C17-methyltransferase: cobJ (K6K41_25945).
5. Precorrin 4 <=> Precorrin 5. Reaction R05181.
6. Precorrin 5 <=> Precorrin 6X. Reaction R05219.
7. Precorrin 6X <=> Precorrin 6Y. Precorrin 6Y + NADP+ <=> Precorrin 6X + NADPH + H+ (R05150, EC 1.3.1.54). Catalysed by precorrin-6A/cobalt-precorrin-6A reductase: K6K41_26940.
8. Precorrin 6Y <=> Precorrin 8X. Reaction R05149.
9. Precorrin 8X <=> Hydrogenobyrinate (R05177, EC 5.4.99.61). Catalysed by precorrin-8X/cobalt-precorrin-8 methylmutase: K6K41_25935.
10. Hydrogenobyrinate <=> Hydrogenobyrinate a,c diamide. Reaction R05224.
11. Hydrogenobyrinate a,c diamide <=> Cob(II)yrinate a,c diamide. Hydrogenobyrinate a,c diamide + Cobalt ion + ATP + H2O <=> Cob(II)yrinate a,c diamide + Orthophosphate + ADP + H+ (R05227, EC 6.6.1.2). Catalysed by cobaltochelatase CobS: cobS (K6K41_14400).

Valine/isoleucine biosynthesis, pyruvate => valine / 2-oxobutanoate => isoleucine (module M00019, partly present):
1. Pyruvate <=> (S)-2-Acetolactate. (S)-2-Acetolactate + CO2 <=> 2 Pyruvate (R00226, EC 2.2.1.6). Catalysed by acetolactate synthase I/II/III large subunit: K6K41_04050, K6K41_11435.
2. (S)-2-Acetolactate => 3-Hydroxy-3-methyl-2-oxobutanoic acid. Reaction R05071.
3. 3-Hydroxy-3-methyl-2-oxobutanoic acid => (R)-2,3-Dihydroxy-3-methylbutanoate. Reaction R04440.
4. (R)-2,3-Dihydroxy-3-methylbutanoate <=> 3-Methyl-2-oxobutanoic acid. (R)-2,3-Dihydroxy-3-methylbutanoate <=> 3-Methyl-2-oxobutanoic acid + H2O (R04441, EC 4.2.1.9). Catalysed by dihydroxy-acid dehydratase: ilvD (K6K41_25750).
5. 3-Methyl-2-oxobutanoic acid <=> L-Valine. L-Valine + 2-Oxoglutarate <=> 3-Methyl-2-oxobutanoic acid + L-Glutamate (R01214, EC 2.6.1.42). Catalysed by branched-chain amino acid aminotransferase: K6K41_07360.
6. New starting compound: 2-Oxobutanoate <=> (S)-2-Aceto-2-hydroxybutanoate. Pyruvate + 2-Oxobutanoate <=> (S)-2-Aceto-2-hydroxybutanoate + CO2 (R08648, EC 2.2.1.6). Catalysed by acetolactate synthase I/II/III large subunit: K6K41_04050, K6K41_11435.
7. (S)-2-Aceto-2-hydroxybutanoate => (R)-3-Hydroxy-3-methyl-2-oxopentanoate. Reaction R05069.
8. (R)-3-Hydroxy-3-methyl-2-oxopentanoate => (R)-2,3-Dihydroxy-3-methylpentanoate. Reaction R05068.
9. (R)-2,3-Dihydroxy-3-methylpentanoate <=> (S)-3-Methyl-2-oxopentanoic acid. (R)-2,3-Dihydroxy-3-methylpentanoate <=> (S)-3-Methyl-2-oxopentanoic acid + H2O (R05070, EC 4.2.1.9). Catalysed by dihydroxy-acid dehydratase: ilvD.
10. (S)-3-Methyl-2-oxopentanoic acid <=> L-Isoleucine. L-Isoleucine + 2-Oxoglutarate <=> (S)-3-Methyl-2-oxopentanoic acid + L-Glutamate (R02199, EC 2.6.1.42). Catalysed by branched-chain amino acid aminotransferase: K6K41_07360.

Gluconeogenesis, oxaloacetate => fructose-6P (module M00003, partly present):
1. Oxaloacetate <=> Phosphoenolpyruvate. ATP + Oxaloacetate <=> ADP + Phosphoenolpyruvate + CO2 (R00341, EC 4.1.1.49). Catalysed by phosphoenolpyruvate carboxykinase (ATP): K6K41_06640.
2. Phosphoenolpyruvate <=> 2-Phospho-D-glycerate. Reaction R00658.
3. 2-Phospho-D-glycerate <=> 3-Phospho-D-glycerate (R01518, EC 5.4.2.11). Catalysed by 2,3-bisphosphoglycerate-dependent phosphoglycerate mutase: K6K41_11855, K6K41_21275.
4. 3-Phospho-D-glycerate <=> 3-Phospho-D-glyceroyl phosphate. Reaction R01512 (K6K41_07965), as in step 2 of module M00165.
5. 3-Phospho-D-glyceroyl phosphate <=> D-Glyceraldehyde 3-phosphate. Reaction R01061 (gap), as in step 3 of module M00165.
6. D-Glyceraldehyde 3-phosphate <=> Glycerone phosphate. Reaction R01015 (tpiA), as in step 4 of module M00165.
7. Glycerone phosphate + D-Glyceraldehyde 3-phosphate <=> D-Fructose 1,6-bisphosphate. Reaction R01068.
8. D-Fructose 1,6-bisphosphate <=> D-Fructose 6-phosphate. Reaction R00762 (K6K41_25425, glpX), as in step 6 of module M00165.

Siroheme biosynthesis, glutamyl-tRNA => siroheme (module M00846, partly present):
1. L-Glutamyl-tRNA(Glu) <=> (S)-4-Amino-5-oxopentanoate. Reaction R04109.
2. (S)-4-Amino-5-oxopentanoate <=> 5-Aminolevulinate. Reaction R02272.
3. 5-Aminolevulinate <=> Porphobilinogen. Reaction R00036 (hemB), as in step 4 of module M00121.
4. Porphobilinogen <=> Hydroxymethylbilane. Reaction R00084 (hemC), as in step 5 of module M00121.
5. Hydroxymethylbilane <=> Uroporphyrinogen III. Reaction R03165 (K6K41_14575), as in step 6 of module M00121.
6. Uroporphyrinogen III <=> Precorrin 2. Reaction R03194 (cysG, cobA), as in step 1 of module M00925.
7. Precorrin 2 <=> Sirohydrochlorin. Precorrin 2 + NAD+ <=> Sirohydrochlorin + NADH + H+ (R03947, EC 1.3.1.76). Catalysed by uroporphyrin-III C-methyltransferase / precorrin-2 dehydrogenase / sirohydrochlorin ferrochelatase: cysG.
8. Sirohydrochlorin <=> Siroheme. Siroheme + 2 H+ <=> Fe2+ + Sirohydrochlorin (R02864, EC 4.99.1.4). Catalysed by uroporphyrin-III C-methyltransferase / precorrin-2 dehydrogenase / sirohydrochlorin ferrochelatase: cysG.

Ornithine biosynthesis, glutamate => ornithine (module M00028, partly present):
1. L-Glutamate <=> N-Acetyl-L-glutamate. Acetyl-CoA + L-Glutamate <=> CoA + N-Acetyl-L-glutamate (R00259, EC 2.3.1.1). Catalysed by glutamate N-acetyltransferase / amino-acid N-acetyltransferase: argJ (K6K41_11305).
2. N-Acetyl-L-glutamate <=> N-Acetyl-L-glutamate 5-phosphate. Reaction R02649.
3. N-Acetyl-L-glutamate 5-phosphate <=> N-Acetyl-L-glutamate 5-semialdehyde. N-Acetyl-L-glutamate 5-semialdehyde + Orthophosphate + NADP+ <=> N-Acetyl-L-glutamate 5-phosphate + NADPH + H+ (R03443, EC 1.2.1.38). Catalysed by N-acetyl-gamma-glutamyl-phosphate reductase: argC (K6K41_25140).
4. N-Acetyl-L-glutamate 5-semialdehyde <=> N-Acetylornithine. N-Acetylornithine + 2-Oxoglutarate <=> N-Acetyl-L-glutamate 5-semialdehyde + L-Glutamate (R02283, EC 2.6.1.11). Catalysed by acetylornithine/N-succinyldiaminopimelate aminotransferase: K6K41_15145.
5. N-Acetylornithine <=> L-Ornithine. N-Acetylornithine + H2O <=> Acetate + L-Ornithine (R00669, EC 3.5.1.16). Catalysed by acetylornithine deacetylase: argE (K6K41_16720). Alternatively: N-Acetylornithine + L-Glutamate <=> L-Ornithine + N-Acetyl-L-glutamate (R02282, EC 2.3.1.35). Catalysed by glutamate N-acetyltransferase / amino-acid N-acetyltransferase: argJ.

Methionine biosynthesis, aspartate => homoserine => methionine (module M00017, partly present):
1. L-Aspartate <=> 4-Phospho-L-aspartate. Reaction R00480 (K6K41_11250), as in step 1 of module M00016.
2. 4-Phospho-L-aspartate <=> L-Aspartate 4-semialdehyde. Reaction R02291 (K6K41_13810), as in step 2 of module M00016.
3. L-Aspartate 4-semialdehyde <=> L-Homoserine. Reaction R01773 or R01775.
4. L-Homoserine <=> O-Succinyl-L-homoserine. Succinyl-CoA + L-Homoserine <=> CoA + O-Succinyl-L-homoserine (R01777, EC 2.3.1.46). Catalysed by homoserine O-acetyltransferase/O-succinyltransferase: K6K41_11810, K6K41_19320.
5. O-Succinyl-L-homoserine <=> L-Cystathionine. Reaction R03260.
6. From the product of step 3: L-Homoserine <=> O-Phospho-L-homoserine. ATP + L-Homoserine <=> ADP + O-Phospho-L-homoserine (R01771, EC 2.7.1.39). Catalysed by homoserine kinase type II: K6K41_09730.
7. O-Phospho-L-homoserine <=> L-Cystathionine. Reaction R13363.
8. L-Cystathionine <=> L-Homocysteine. L-Cystathionine + H2O <=> L-Homocysteine + Ammonia + Pyruvate (R01286, EC 4.4.1.13). Catalysed by cysteine-S-conjugate beta-lyase: metC (K6K41_02530).
9. L-Homocysteine <=> L-Methionine. Reaction R00946 or R04405.

C5 isoprenoid biosynthesis, non-mevalonate pathway (module M00096, partly present):
1. D-Glyceraldehyde 3-phosphate + Pyruvate <=> 1-Deoxy-D-xylulose 5-phosphate. Reaction R05636.
2. 1-Deoxy-D-xylulose 5-phosphate <=> 2-C-Methyl-D-erythritol 4-phosphate. 2-C-Methyl-D-erythritol 4-phosphate + NADP+ <=> 1-Deoxy-D-xylulose 5-phosphate + NADPH + H+ (R05688, EC 1.1.1.267). Catalysed by 1-deoxy-D-xylulose-5-phosphate reductoisomerase: dxr (K6K41_24880).
3. 2-C-Methyl-D-erythritol 4-phosphate <=> 4-(Cytidine 5'-diphospho)-2-C-methyl-D-erythritol. Reaction R05633.
4. 4-(Cytidine 5'-diphospho)-2-C-methyl-D-erythritol <=> 2-Phospho-4-(cytidine 5'-diphospho)-2-C-methyl-D-erythritol. 4-(Cytidine 5'-diphospho)-2-C-methyl-D-erythritol + ATP <=> 2-Phospho-4-(cytidine 5'-diphospho)-2-C-methyl-D-erythritol + ADP (R05634, EC 2.7.1.148). Catalysed by 4-diphosphocytidyl-2-C-methyl-D-erythritol kinase: K6K41_07335.
5. 2-Phospho-4-(cytidine 5'-diphospho)-2-C-methyl-D-erythritol <=> 2-C-Methyl-D-erythritol 2,4-cyclodiphosphate. Reaction R05637.
6. 2-C-Methyl-D-erythritol 2,4-cyclodiphosphate <=> 1-Hydroxy-2-methyl-2-butenyl 4-diphosphate. 2-C-Methyl-D-erythritol 2,4-cyclodiphosphate + 2 Reduced ferredoxin <=> 1-Hydroxy-2-methyl-2-butenyl 4-diphosphate + H2O + 2 Oxidized ferredoxin (R08689, EC 1.17.7.1). Catalysed by (E)-4-hydroxy-3-methylbut-2-enyl-diphosphate synthase: ispG (K6K41_16760). Alternatively: 1-Hydroxy-2-methyl-2-butenyl 4-diphosphate + H2O + Oxidized flavodoxin <=> 2-C-Methyl-D-erythritol 2,4-cyclodiphosphate + Reduced flavodoxin (R10859, EC 1.17.7.3). Catalysed by (E)-4-hydroxy-3-methylbut-2-enyl-diphosphate synthase: ispG.
7. 1-Hydroxy-2-methyl-2-butenyl 4-diphosphate <=> Isopentenyl diphosphate. 1-Hydroxy-2-methyl-2-butenyl 4-diphosphate + 2 Reduced ferredoxin + 2 H+ <=> Isopentenyl diphosphate + 2 Oxidized ferredoxin + H2O (R05884, EC 1.17.7.4). Catalysed by 4-hydroxy-3-methylbut-2-en-1-yl diphosphate reductase: ispH (K6K41_01610), ispH (K6K41_09750).
8. Isopentenyl diphosphate <=> Dimethylallyl diphosphate. Reaction R01123.

Arginine biosynthesis, glutamate => acetylcitrulline => arginine (module M00845, partly present):
1. L-Glutamate <=> N-Acetyl-L-glutamate. Reaction R00259 (argJ), as in step 1 of module M00028.
2. N-Acetyl-L-glutamate <=> N-Acetyl-L-glutamate 5-phosphate. Reaction R02649.
3. N-Acetyl-L-glutamate 5-phosphate <=> N-Acetyl-L-glutamate 5-semialdehyde. Reaction R03443 (argC), as in step 3 of module M00028.
4. N-Acetyl-L-glutamate 5-semialdehyde <=> N-Acetylornithine. Reaction R02283 (K6K41_15145), as in step 4 of module M00028.
5. N-Acetylornithine + Carbamoyl phosphate <=> N-Acetyl-L-citrulline. Reaction R07245.
6. N-Acetyl-L-citrulline <=> L-Citrulline. N-Acetyl-L-citrulline + H2O <=> Acetate + L-Citrulline (R09107, EC 3.5.1.16). Catalysed by acetylornithine deacetylase: argE.
7. L-Citrulline + L-Aspartate <=> N-(L-Arginino)succinate. ATP + L-Citrulline + L-Aspartate <=> AMP + Diphosphate + N-(L-Arginino)succinate (R01954, EC 6.3.4.5). Catalysed by argininosuccinate synthase: K6K41_11570.
8. N-(L-Arginino)succinate <=> L-Arginine + Fumarate. Reaction R01086.

Pyrimidine deoxyribonucleotide biosynthesis, UDP => dTTP (module M00938, partly present):
1. UDP <=> dUDP. Reaction R02018.
2. dUDP <=> dUTP. ATP + dUDP <=> ADP + dUTP (R02331, EC 2.7.4.6). Catalysed by nucleoside-diphosphate kinase: ndk.
3. dUTP <=> dUMP. dUTP + H2O <=> dUMP + Diphosphate (R02100, EC 3.6.1.23). Catalysed by dUTP diphosphatase: dut (K6K41_14200).
4. dUMP <=> dTMP. dUMP + 5,10-Methylenetetrahydrofolate <=> Dihydrofolate + dTMP (R02101, EC 2.1.1.45). Catalysed by thymidylate synthase: K6K41_03215.
5. dTMP <=> dTDP. ATP + dTMP <=> ADP + dTDP (R02094, EC 2.7.4.9). Catalysed by dTMP kinase: tmk (K6K41_26690).
6. dTDP <=> dTTP. ATP + dTDP <=> ADP + dTTP (R02093, EC 2.7.4.6). Catalysed by nucleoside-diphosphate kinase: ndk.

Pyrimidine degradation, uracil => 3-hydroxypropanoate (module M00939, partly present):
1. Uracil <=> (Z)-3-Ureidoacrylate peracid. Uracil + Reduced FMN + Oxygen <=> (Z)-3-Ureidoacrylate peracid + FMN (R09936, EC 1.14.99.46). Catalysed by flavin reductase: K6K41_10990, K6K41_20395.
2. (Z)-3-Ureidoacrylate peracid <=> (Z)-3-Peroxyaminoacrylate. (Z)-3-Ureidoacrylate peracid + H2O <=> (Z)-3-Peroxyaminoacrylate + Carbamate (R09947, EC 3.5.1.110). Catalysed by ureidoacrylate peracid hydrolase: rutB (K6K41_17970).
3. (Z)-3-Peroxyaminoacrylate <=> Aminoacrylate (R09982). Catalysed by aminoacrylate peracid reductase: rutC (K6K41_17965).
4. Aminoacrylate <=> 3-Oxopropanoate. Aminoacrylate + H2O <=> 3-Oxopropanoate + Ammonia (R09983, EC 3.5.1.-). Catalysed by aminoacrylate hydrolase: rutD (K6K41_17960).
5. 3-Oxopropanoate <=> 3-Hydroxypropanoate. 3-Hydroxypropanoate + NADP+ <=> 3-Oxopropanoate + NADPH + H+ (R09289, EC 1.1.1.-). Catalysed by 3-hydroxypropanoate dehydrogenase: K6K41_16140; 3-hydroxy acid dehydrogenase / malonic semialdehyde reductase: K6K41_03810.

Thiamine biosynthesis, prokaryotes, AIR (+ DXP/glycine) => TMP/TPP (module M00895, partly present):
1. Sulfur-carrier protein <=> Adenylyl-[sulfur-carrier protein]. Reaction R07459.
2. Adenylyl-[sulfur-carrier protein] <=> Thiocarboxy-[sulfur-carrier protein]. Reaction R07461.
3. New starting compound: Glycine <=> Iminoglycine. Glycine + Oxygen <=> Iminoglycine + Hydrogen peroxide (R07463, EC 1.4.3.19). Catalysed by glycine oxidase: K6K41_02495.
4. 1-Deoxy-D-xylulose 5-phosphate + Iminoglycine + Thiocarboxy-[sulfur-carrier protein] <=> 2-[(2R,5Z)-2-Carboxy-4-methylthiazol-5(2H)-ylidene]ethyl phosphate. Reaction R10247.
5. 2-[(2R,5Z)-2-Carboxy-4-methylthiazol-5(2H)-ylidene]ethyl phosphate <=> 2-(2-Carboxy-4-methylthiazol-5-yl)ethyl phosphate. Reaction R09977.
6. New starting compound: Aminoimidazole ribotide <=> 4-Amino-2-methyl-5-(phosphooxymethyl)pyrimidine. Aminoimidazole ribotide + S-Adenosyl-L-methionine <=> 4-Amino-2-methyl-5-(phosphooxymethyl)pyrimidine + 5'-Deoxyadenosine + L-Methionine + Formate + CO (R03472, EC 4.1.99.17). Catalysed by phosphomethylpyrimidine synthase: thiC (K6K41_21285).
7. 4-Amino-2-methyl-5-(phosphooxymethyl)pyrimidine <=> 4-Amino-5-hydroxymethyl-2-methylpyrimidine diphosphate. ATP + 4-Amino-2-methyl-5-(phosphooxymethyl)pyrimidine <=> ADP + 4-Amino-5-hydroxymethyl-2-methylpyrimidine diphosphate (R04509, EC 2.7.4.7). Catalysed by hydroxymethylpyrimidine/phosphomethylpyrimidine kinase: thiD (K6K41_27430).
8. 4-Amino-5-hydroxymethyl-2-methylpyrimidine diphosphate + 2-(2-Carboxy-4-methylthiazol-5-yl)ethyl phosphate <=> Thiamin monophosphate. 4-Amino-5-hydroxymethyl-2-methylpyrimidine diphosphate + 2-(2-Carboxy-4-methylthiazol-5-yl)ethyl phosphate <=> Thiamin monophosphate + Diphosphate + CO2 (R10712, EC 2.5.1.3). Catalysed by thiamine-phosphate pyrophosphorylase: K6K41_02515, K6K41_07980.
9. Thiamin monophosphate <=> Thiamin diphosphate. ATP + Thiamin monophosphate <=> ADP + Thiamin diphosphate (R00617, EC 2.7.4.16). Catalysed by thiamine-monophosphate kinase: thiL (K6K41_22220).

Deoxyribonucleotide biosynthesis, ADP/GDP/CDP/UDP => dATP/dGTP/dCTP/dUTP (module M00053, partly present):
1. ADP <=> dADP. Reaction R02017.
2. dADP <=> dATP. ATP + dADP <=> ADP + dATP (R01137, EC 2.7.4.6). Catalysed by nucleoside-diphosphate kinase: ndk.
3. New starting compound: GDP <=> dGDP. Reaction R02019.
4. dGDP <=> dGTP. ATP + dGDP <=> ADP + dGTP (R01857, EC 2.7.4.6). Catalysed by nucleoside-diphosphate kinase: ndk.
5. New starting compound: CDP <=> dCDP. Reaction R02024.
6. dCDP <=> dCTP. ATP + dCDP <=> ADP + dCTP (R02326, EC 2.7.4.6). Catalysed by nucleoside-diphosphate kinase: ndk.
7. New starting compound: UDP <=> dUDP. Reaction R02018.
8. dUDP <=> dUTP. Reaction R02331 (ndk), as in step 2 of module M00938.

NAD biosynthesis, aspartate => quinolinate => NAD (module M00115, partly present):
1. L-Aspartate <=> Iminoaspartate. Reaction R00481 or R07410 or R07407.
2. Iminoaspartate <=> Quinolinate. Quinolinate + 2 H2O + Orthophosphate <=> Iminoaspartate + Glycerone phosphate (R04292, EC 2.5.1.72). Catalysed by quinolinate synthase: nadA (K6K41_25120).
3. Quinolinate <=> Nicotinate D-ribonucleotide. Nicotinate D-ribonucleotide + Diphosphate + CO2 <=> Quinolinate + 5-Phospho-alpha-D-ribose 1-diphosphate (R03348, EC 2.4.2.19). Catalysed by nicotinate-nucleotide pyrophosphorylase (carboxylating): nadC (K6K41_25110).
4. Nicotinate D-ribonucleotide <=> Deamino-NAD+. ATP + Nicotinate D-ribonucleotide <=> Diphosphate + Deamino-NAD+ (R03005, EC 2.7.7.18). Catalysed by nicotinate-nucleotide adenylyltransferase: K6K41_18620.
5. Deamino-NAD+ <=> NAD+. ATP + Deamino-NAD+ + Ammonia <=> AMP + Diphosphate + NAD+ (R00189, EC 6.3.1.5). Catalysed by NAD+ synthase: K6K41_03140.

Pantothenate biosynthesis, valine/L-aspartate => pantothenate (module M00119, partly present):
1. L-Valine <=> 3-Methyl-2-oxobutanoic acid. Reaction R01214 (K6K41_07360), as in step 5 of module M00019.
2. 3-Methyl-2-oxobutanoic acid <=> 2-Dehydropantoate. 5,10-Methylenetetrahydrofolate + 3-Methyl-2-oxobutanoic acid + H2O <=> Tetrahydrofolate + 2-Dehydropantoate (R01226, EC 2.1.2.11). Catalysed by 3-methyl-2-oxobutanoate hydroxymethyltransferase: panB (K6K41_04310), panB (K6K41_08455), K6K41_20095, K6K41_21665.
3. 2-Dehydropantoate <=> (R)-Pantoate. (R)-Pantoate + NADP+ <=> 2-Dehydropantoate + NADPH + H+ (R02472, EC 1.1.1.169). Catalysed by 2-dehydropantoate 2-reductase: panE (K6K41_09505), K6K41_25340.
4. New starting compound: L-Aspartate <=> beta-Alanine. L-Aspartate <=> beta-Alanine + CO2 (R00489, EC 4.1.1.11). Catalysed by aspartate 1-decarboxylase: K6K41_13850.
5. (R)-Pantoate + beta-Alanine <=> Pantothenate. Reaction R02473.

Biotin biosynthesis, pimeloyl-ACP/CoA => biotin (module M00123, partly present):
1. Pimeloyl-[acyl-carrier protein] <=> 8-Amino-7-oxononanoate. Pimeloyl-[acyl-carrier protein] + L-Alanine <=> 8-Amino-7-oxononanoate + Acyl-carrier protein + CO2 (R10124, EC 2.3.1.47). Catalysed by 8-amino-7-oxononanoate synthase: K6K41_08160.
2. New starting compound: Pimeloyl-CoA <=> 8-Amino-7-oxononanoate. Pimeloyl-CoA + L-Alanine <=> 8-Amino-7-oxononanoate + CoA + CO2 (R03210, EC 2.3.1.47). Catalysed by 8-amino-7-oxononanoate synthase: K6K41_08160.
3. 8-Amino-7-oxononanoate <=> 7,8-Diaminononanoate. Reaction R03231.
4. 7,8-Diaminononanoate <=> Dethiobiotin. ATP + 7,8-Diaminononanoate + CO2 <=> ADP + Orthophosphate + Dethiobiotin (R03182, EC 6.3.3.3). Catalysed by dethiobiotin synthetase: bioD (K6K41_15725).
5. Dethiobiotin <=> Biotin. Dethiobiotin + Sulfur donor + 2 S-Adenosyl-L-methionine + 2 e- + 2 H+ <=> Biotin + 2 L-Methionine + 2 5'-Deoxyadenosine (R01078, EC 2.8.1.6). Catalysed by biotin synthase: bioB (K6K41_15735).

Fatty acid biosynthesis, initiation (module M00082, partly present):
1. Acetyl-CoA <=> Malonyl-CoA. ATP + Acetyl-CoA + HCO3- <=> ADP + Orthophosphate + Malonyl-CoA (R00742, EC 6.4.1.2). Catalysed by acetyl-CoA carboxylase carboxyl transferase subunit alpha: K6K41_12015; acetyl-CoA carboxylase biotin carboxyl carrier protein: accB (K6K41_26265).
2. Malonyl-CoA <=> Malonyl-[acyl-carrier protein]. Malonyl-CoA + Acyl-carrier protein <=> CoA + Malonyl-[acyl-carrier protein] (R01626, EC 2.3.1.39). Catalysed by [acyl-carrier-protein] S-malonyltransferase: K6K41_06265, fabD (K6K41_23955).
3. From the substrate of step 1: Acetyl-CoA <=> Acetyl-[acyl-carrier protein]. Reaction R01624.
4. Acetyl-[acyl-carrier protein] + Malonyl-[acyl-carrier protein] <=> Acetoacetyl-[acp]. Acetyl-[acyl-carrier protein] + Malonyl-[acyl-carrier protein] <=> Acetoacetyl-[acp] + CO2 + Acyl-carrier protein (R04355, EC 2.3.1.41). Catalysed by 3-oxoacyl-[acyl-carrier-protein] synthase I: fabB (K6K41_09485).
* Alternative to steps 3-4: Acetyl-CoA + Malonyl-[acyl-carrier protein] <=> Acetoacetyl-[acp]. Acetyl-CoA + Malonyl-[acyl-carrier protein] <=> Acetoacetyl-[acp] + CoA + CO2 (R10707, EC 2.3.1.180). Catalysed by 3-oxoacyl-[acyl-carrier-protein] synthase III: K6K41_22430.

Molybdenum cofactor biosynthesis, GTP => molybdenum cofactor (module M00880, partly present):
1. GTP <=> (8S)-3',8-Cyclo-7,8-dihydroguanosine 5'-triphosphate. GTP + S-Adenosyl-L-methionine + Reduced acceptor <=> (8S)-3',8-Cyclo-7,8-dihydroguanosine 5'-triphosphate + 5'-Deoxyadenosine + L-Methionine + Acceptor (R09394, EC 4.1.99.22). Catalysed by GTP 3',8-cyclase: moaA (K6K41_04105).
2. (8S)-3',8-Cyclo-7,8-dihydroguanosine 5'-triphosphate <=> Precursor Z. (8S)-3',8-Cyclo-7,8-dihydroguanosine 5'-triphosphate + H2O <=> Precursor Z + Diphosphate (R11372, EC 4.6.1.17). Catalysed by cyclic pyranopterin monophosphate synthase: moaC (K6K41_22310).
3. Precursor Z <=> Molybdopterin. Reaction R09395.
4. Molybdopterin <=> Adenylated molybdopterin. ATP + Molybdopterin <=> Diphosphate + Adenylated molybdopterin (R09726, EC 2.7.7.75). Catalysed by molybdopterin adenylyltransferase: moaB (K6K41_16435).
5. Adenylated molybdopterin <=> Molybdoenzyme molybdenum cofactor. Adenylated molybdopterin + Molybdate <=> Molybdoenzyme molybdenum cofactor + AMP + H2O (R09735, EC 2.10.1.1). Catalysed by molybdopterin molybdotransferase: K6K41_22305, K6K41_26075.

Spirilloxanthin biosynthesis, bacteria, lycopene => spirilloxanthin (module M01039, partly present):
1. Lycopene <=> 1-Hydroxy-1,2-dihydrolycopene. Lycopene + H2O <=> 1-Hydroxy-1,2-dihydrolycopene (R07519, EC 4.2.1.131). Catalysed by carotenoid 1,2-hydratase: K6K41_01650.
2. 1-Hydroxy-1,2-dihydrolycopene <=> 3,4-Dehydrorhodopin. Reaction R07520.
3. 3,4-Dehydrorhodopin <=> Anhydrorhodovibrin. 3,4-Dehydrorhodopin + S-Adenosyl-L-methionine <=> Anhydrorhodovibrin + S-Adenosyl-L-homocysteine (R07521, EC 2.1.1.210). Catalysed by demethylspheroidene O-methyltransferase: K6K41_01665.
4. Anhydrorhodovibrin <=> Rhodovibrin. Anhydrorhodovibrin + H2O <=> Rhodovibrin (R07522, EC 4.2.1.131). Catalysed by carotenoid 1,2-hydratase: K6K41_01650.
5. Rhodovibrin <=> Hydroxyspirilloxanthin. Reaction R07523.
6. Hydroxyspirilloxanthin <=> Spirilloxanthin. Hydroxyspirilloxanthin + S-Adenosyl-L-methionine <=> Spirilloxanthin + S-Adenosyl-L-homocysteine (R07524, EC 2.1.1.210). Catalysed by demethylspheroidene O-methyltransferase: K6K41_01665.

C10-C20 isoprenoid biosynthesis, bacteria (module M00364, partly present):
1. Dimethylallyl diphosphate + Isopentenyl diphosphate <=> Geranyl diphosphate. Dimethylallyl diphosphate + Isopentenyl diphosphate <=> Diphosphate + Geranyl diphosphate (R01658, EC 2.5.1.1). Catalysed by farnesyl diphosphate synthase: K6K41_16810; geranylgeranyl diphosphate synthase, type II: K6K41_01660.
2. Geranyl diphosphate + Isopentenyl diphosphate <=> trans,trans-Farnesyl diphosphate. Geranyl diphosphate + Isopentenyl diphosphate <=> Diphosphate + trans,trans-Farnesyl diphosphate (R02003, EC 2.5.1.10). Catalysed by farnesyl diphosphate synthase: K6K41_16810; geranylgeranyl diphosphate synthase, type II: K6K41_01660.
3. trans,trans-Farnesyl diphosphate + Isopentenyl diphosphate <=> Geranylgeranyl diphosphate. trans,trans-Farnesyl diphosphate + Isopentenyl diphosphate <=> Diphosphate + Geranylgeranyl diphosphate (R02061, EC 2.5.1.29). Catalysed by geranylgeranyl diphosphate synthase, type II: K6K41_01660.

Methionine degradation (module M00035, partly present):
1. L-Methionine <=> S-Adenosyl-L-methionine. Orthophosphate + Diphosphate + S-Adenosyl-L-methionine <=> ATP + L-Methionine + H2O (R00177, EC 2.5.1.6). Catalysed by S-adenosylmethionine synthetase: metK (K6K41_15380).
2. S-Adenosyl-L-methionine <=> S-Adenosyl-L-homocysteine. S-Adenosyl-L-methionine + DNA cytosine <=> S-Adenosyl-L-homocysteine + 5-Methylcytosine in DNA (R04858, EC 2.1.1.37). Catalysed by DNA (cytosine-5)-methyltransferase 1: K6K41_17765.
3. S-Adenosyl-L-homocysteine <=> L-Homocysteine. S-Adenosyl-L-homocysteine + H2O <=> Adenosine + L-Homocysteine (R00192, EC 3.13.2.1). Catalysed by adenosylhomocysteinase: ahcY (K6K41_06685).
4. L-Serine + L-Homocysteine <=> L-Cystathionine. Reaction R01290.

Pyrimidine ribonucleotide biosynthesis, UMP => UDP/UTP,CDP/CTP (module M00052, partly present):
1. UMP <=> UDP. ATP + UMP <=> ADP + UDP (R00158, EC 2.7.4.22). Catalysed by uridylate kinase: pyrH (K6K41_24860).
2. UDP <=> UTP. ATP + UDP <=> ADP + UTP (R00156, EC 2.7.4.6). Catalysed by nucleoside-diphosphate kinase: ndk.
3. UTP <=> CTP. Reaction R00571 or R00573.
4. CTP <=> CDP. ATP + CDP <=> ADP + CTP (R00570, EC 2.7.4.6). Catalysed by nucleoside-diphosphate kinase: ndk.

C1-unit interconversion, prokaryotes (module M00140, partly present):
1. Tetrahydrofolate <=> 5,10-Methylenetetrahydrofolate. 5,10-Methylenetetrahydrofolate + Glycine + H2O <=> Tetrahydrofolate + L-Serine (R00945, EC 2.1.2.1). Catalysed by glycine hydroxymethyltransferase: K6K41_00990.
2. 5,10-Methylenetetrahydrofolate <=> 5,10-Methenyltetrahydrofolate. 5,10-Methylenetetrahydrofolate + NADP+ <=> 5,10-Methenyltetrahydrofolate + NADPH (R01220, EC 1.5.1.5). Catalysed by methylenetetrahydrofolate/methylenetetrahydromethanopterin dehydrogenase (NADP+): K6K41_15055; methylenetetrahydrofolate dehydrogenase (NADP+) / methenyltetrahydrofolate cyclohydrolase: folD (K6K41_20110).
3. 5,10-Methenyltetrahydrofolate <=> 10-Formyltetrahydrofolate. 5,10-Methenyltetrahydrofolate + H2O <=> 10-Formyltetrahydrofolate + H+ (R01655, EC 3.5.4.9). Catalysed by methylenetetrahydrofolate dehydrogenase (NADP+) / methenyltetrahydrofolate cyclohydrolase: folD.
4. 10-Formyltetrahydrofolate <=> Tetrahydrofolate. Reaction R00943.

Coenzyme A biosynthesis, pantothenate => CoA (module M00120, partly present):
1. Pantothenate <=> D-4'-Phosphopantothenate. ATP + Pantothenate <=> ADP + D-4'-Phosphopantothenate (R03018, EC 2.7.1.33). Catalysed by type I pantothenate kinase: coaA (K6K41_14155).
2. D-4'-Phosphopantothenate <=> (R)-4'-Phosphopantothenoyl-L-cysteine. Reaction R04230 or R04231.
3. (R)-4'-Phosphopantothenoyl-L-cysteine <=> Pantetheine 4'-phosphate. Reaction R03269.
4. Pantetheine 4'-phosphate <=> Dephospho-CoA. ATP + Pantetheine 4'-phosphate <=> Diphosphate + Dephospho-CoA (R03035, EC 2.7.7.3). Catalysed by pantetheine-phosphate adenylyltransferase: coaD (K6K41_25960).
5. Dephospho-CoA <=> CoA. ATP + Dephospho-CoA <=> ADP + CoA (R00130, EC 2.7.1.24). Catalysed by dephospho-CoA kinase: coaE (K6K41_14065).

Isoleucine biosynthesis, pyruvate => 2-oxobutanoate (module M00535, partly present):
1. Pyruvate <=> (R)-2-Methylmalate. Reaction R07399.
2. (R)-2-Methylmalate <=> 2-Methylmaleate. (R)-2-Methylmalate <=> 2-Methylmaleate + H2O (R03896, EC 4.2.1.35). Catalysed by 3-isopropylmalate/(R)-2-methylmalate dehydratase large subunit: leuC (K6K41_09625); 3-isopropylmalate/(R)-2-methylmalate dehydratase small subunit: leuD (K6K41_15240).
3. 2-Methylmaleate <=> D-erythro-3-Methylmalate. 2-Methylmaleate + H2O <=> D-erythro-3-Methylmalate (R03898, EC 4.2.1.35). Catalysed by 3-isopropylmalate/(R)-2-methylmalate dehydratase large subunit: leuC; 3-isopropylmalate/(R)-2-methylmalate dehydratase small subunit: leuD.
4. D-erythro-3-Methylmalate <=> 2-Oxobutanoate. 2-Oxobutanoate + CO2 + NADH + H+ <=> D-erythro-3-Methylmalate + NAD+ (R00994, EC 1.1.1.85). Catalysed by 3-isopropylmalate dehydrogenase: leuB (K6K41_10965).

Glycine cleavage system (module M00621, partly present):
1. Glycine + Lipoylprotein <=> [Protein]-S8-aminomethyldihydrolipoyllysine + CO2. Reaction R03425.
2. [Protein]-S8-aminomethyldihydrolipoyllysine + Tetrahydrofolate <=> Dihydrolipoylprotein + 5,10-Methylenetetrahydrofolate + Ammonia (R04125, EC 2.1.2.10). Catalysed by glycine cleavage system T protein (aminomethyltransferase): gcvT (K6K41_01875), gcvT (K6K41_13400), K6K41_17910, K6K41_17920.
3. Dihydrolipoylprotein <=> Lipoylprotein. Dihydrolipoylprotein + NAD+ <=> Lipoylprotein + NADH + H+ (R03815, EC 1.8.1.4). Catalysed by dihydrolipoyl dehydrogenase: lpdA.
4. From the substrate of step 2: Glycine + Tetrahydrofolate <=> Ammonia + 5,10-Methylenetetrahydrofolate. Glycine + Tetrahydrofolate + NAD+ <=> 5,10-Methylenetetrahydrofolate + Ammonia + CO2 + NADH + H+ (R01221, EC 1.4.1.27). Catalysed by dihydrolipoyl dehydrogenase: lpdA; glycine cleavage system T protein (aminomethyltransferase): gcvT, K6K41_17910, K6K41_17920.

Leucine biosynthesis, 2-oxoisovalerate => 2-oxoisocaproate (module M00432, partly present):
1. 3-Methyl-2-oxobutanoic acid + Acetyl-CoA <=> alpha-Isopropylmalate. Reaction R01213.
2. alpha-Isopropylmalate => (2R,3S)-3-Isopropylmalate. alpha-Isopropylmalate <=> 2-Isopropylmaleate + H2O (R03968, EC 4.2.1.33). Catalysed by 3-isopropylmalate/(R)-2-methylmalate dehydratase large subunit: leuC; 3-isopropylmalate/(R)-2-methylmalate dehydratase small subunit: leuD. Then: (2R,3S)-3-Isopropylmalate <=> 2-Isopropylmaleate + H2O (R04001, EC 4.2.1.33). Catalysed by 3-isopropylmalate/(R)-2-methylmalate dehydratase large subunit: leuC; 3-isopropylmalate/(R)-2-methylmalate dehydratase small subunit: leuD.
3. (2R,3S)-3-Isopropylmalate <=> 4-Methyl-2-oxopentanoate. (2R,3S)-3-Isopropylmalate + NAD+ <=> (2S)-2-Isopropyl-3-oxosuccinate + NADH + H+ (R04426, EC 1.1.1.85). Catalysed by 3-isopropylmalate dehydrogenase: leuB. Then: 4-Methyl-2-oxopentanoate + CO2 <=> (2S)-2-Isopropyl-3-oxosuccinate (R01652). Non-enzymatic.

Ketone body biosynthesis, acetyl-CoA => acetoacetate/3-hydroxybutyrate/acetone (module M00088, partly present):
1. Acetyl-CoA <=> Acetoacetyl-CoA. Reaction R00238 (K6K41_17695), as in step 1 of module M00373.
2. Acetoacetyl-CoA + Acetyl-CoA <=> (S)-3-Hydroxy-3-methylglutaryl-CoA. Reaction R01978.
3. (S)-3-Hydroxy-3-methylglutaryl-CoA <=> Acetoacetate + Acetyl-CoA. Reaction R01360.
4. Acetoacetate <=> (R)-3-Hydroxybutanoate. (R)-3-Hydroxybutanoate + NAD+ <=> Acetoacetate + NADH + H+ (R01361, EC 1.1.1.30). Catalysed by 3-hydroxybutyrate dehydrogenase: K6K41_05015, K6K41_11715.
5. From the product of step 3: Acetoacetate <=> Acetone. Acetoacetate <=> Acetone + CO2 (R01366, EC 4.1.1.4). Catalysed by acetoacetate decarboxylase: K6K41_05010.

dTDP-L-Rha biosynthesis, Glc-1P => dTDP-L-Rha (module M00793, partly present):
1. D-Glucose 1-phosphate <=> dTDP-glucose. dTTP + D-Glucose 1-phosphate <=> Diphosphate + dTDP-glucose (R02328, EC 2.7.7.24). Catalysed by glucose-1-phosphate thymidylyltransferase: rfbA (K6K41_08500).
2. dTDP-glucose <=> dTDP-4-oxo-6-deoxy-D-glucose. dTDP-glucose <=> dTDP-4-oxo-6-deoxy-D-glucose + H2O (R06513, EC 4.2.1.46). Catalysed by dTDP-glucose 4,6-dehydratase: rfbB (K6K41_08490).
3. dTDP-4-oxo-6-deoxy-D-glucose <=> dTDP-4-dehydro-beta-L-rhamnose (R06514, EC 5.1.3.13). Catalysed by dTDP-4-dehydrorhamnose 3,5-epimerase: K6K41_06380, rfbC (K6K41_08485).
4. dTDP-4-dehydro-beta-L-rhamnose <=> dTDP-L-rhamnose. Reaction R02777.

Betaine degradation, bacteria, betaine => pyruvate (module M00975, partly present):
1. Betaine <=> N,N-Dimethylglycine. Reaction R13016.
2. N,N-Dimethylglycine <=> Sarcosine. Reaction R01564 or R01565 or R13028.
3. Sarcosine <=> Glycine. Sarcosine + H2O + Oxygen <=> Glycine + Formaldehyde + Hydrogen peroxide (R00610, EC 1.5.3.1). Catalysed by sarcosine oxidase: solA (K6K41_26145).
4. Glycine <=> L-Serine. Reaction R00945 (K6K41_00990), as in step 1 of module M00140.
5. L-Serine <=> Pyruvate. L-Serine <=> Pyruvate + Ammonia (R00220, EC 4.3.1.17, 4.3.1.19). Catalysed by L-serine dehydratase: K6K41_18065; threonine dehydratase: ilvA (K6K41_17530).

Guanine ribonucleotide degradation, GMP => Urate (module M00959, partly present):
1. GMP <=> Guanosine. GMP + H2O <=> Guanosine + Orthophosphate (R01227, EC 3.1.3.5). Catalysed by 5'/3'-nucleotidase: surE.
2. Guanosine <=> Guanine. Guanosine + Orthophosphate <=> Guanine + alpha-D-Ribose 1-phosphate (R02147, EC 2.4.2.1). Catalysed by purine-nucleoside/S-methyl-5'-thioadenosine phosphorylase / adenosine deaminase: pgeF.
3. Guanine <=> Xanthine. Reaction R01676.
4. Xanthine <=> Urate. Reaction R02103 (K6K41_06035, K6K41_06040, K6K41_06045, K6K41_19690, K6K41_27550), as in step 7 of module M00958.

Thiamine salvage pathway, HMP/HET => TMP (module M00899, partly present):
1. 5-(2-Hydroxyethyl)-4-methylthiazole <=> 4-Methyl-5-(2-phosphooxyethyl)thiazole. Reaction R04448.
2. New starting compound: 4-Amino-5-hydroxymethyl-2-methylpyrimidine <=> 4-Amino-2-methyl-5-(phosphooxymethyl)pyrimidine. ATP + 4-Amino-5-hydroxymethyl-2-methylpyrimidine <=> ADP + 4-Amino-2-methyl-5-(phosphooxymethyl)pyrimidine (R03471, EC 2.7.1.49). Catalysed by hydroxymethylpyrimidine/phosphomethylpyrimidine kinase: thiD.
3. 4-Amino-2-methyl-5-(phosphooxymethyl)pyrimidine <=> 4-Amino-5-hydroxymethyl-2-methylpyrimidine diphosphate. Reaction R04509 (thiD), as in step 7 of module M00895.
4. 4-Amino-5-hydroxymethyl-2-methylpyrimidine diphosphate + 4-Methyl-5-(2-phosphooxyethyl)thiazole <=> Thiamin monophosphate. 4-Amino-5-hydroxymethyl-2-methylpyrimidine diphosphate + 4-Methyl-5-(2-phosphooxyethyl)thiazole <=> Diphosphate + Thiamin monophosphate (R03223, EC 2.5.1.3). Catalysed by thiamine-phosphate pyrophosphorylase: K6K41_02515, K6K41_07980.

Ornithine-ammonia cycle (module M00978, partly present):
1. Ammonia <=> L-Glutamine. ATP + L-Glutamate + Ammonia <=> ADP + Orthophosphate + L-Glutamine (R00253, EC 6.3.1.2). Catalysed by glutamine synthetase: K6K41_03840, K6K41_05545, glnT (K6K41_13010), K6K41_13600.
2. L-Glutamine <=> Carbamoyl phosphate. Reaction R00575.
3. Carbamoyl phosphate <=> L-Citrulline. Carbamoyl phosphate + L-Ornithine <=> Orthophosphate + L-Citrulline (R01398, EC 2.1.3.3). Catalysed by ornithine carbamoyltransferase: argF (K6K41_15150).
4. L-Citrulline <=> N-(L-Arginino)succinate. Reaction R01954 (K6K41_11570), as in step 7 of module M00845.
5. N-(L-Arginino)succinate <=> L-Arginine. Reaction R01086.
6. L-Arginine <=> CO2 + Ammonia. Reaction R13308.

CMP-KDO biosynthesis, ribulose-5P => CMP-KDO (module M00063, partly present):
1. D-Ribulose 5-phosphate <=> D-Arabinose 5-phosphate. Reaction R01530.
2. D-Arabinose 5-phosphate <=> 3-Deoxy-D-manno-octulosonate 8-phosphate. 3-Deoxy-D-manno-octulosonate 8-phosphate + Orthophosphate <=> Phosphoenolpyruvate + D-Arabinose 5-phosphate + H2O (R03254, EC 2.5.1.55). Catalysed by 2-dehydro-3-deoxyphosphooctonate aldolase (KDO 8-P synthase): kdsA (K6K41_26295).
